blankName (kaist-sbml/BtaSBML2964): Transport reactions (part 1 of 19)
Organism: Homo sapiens
4054 reactions and 571 genes.

1. MAR07294
   glucosyl-(alpha-D-mannosyl)6-beta-D-mannosyl-diacetylchitobiosyl-L-asparagine (protein) [endoplasmic reticulum] -> glucosyl-(alpha-D-mannosyl)6-beta-D-mannosyl-diacetylchitobiosyl-L-asparagine (protein) [Golgi apparatus]

2. MAR07295
   (alpha-D-Glucosyl)3-(alpha-D-mannosyl)8-beta-D-mannosyl-diacetylchitobiosyl-L-asparagine (protein) [endoplasmic reticulum] -> (alpha-D-Glucosyl)3-(alpha-D-mannosyl)8-beta-D-mannosyl-diacetylchitobiosyl-L-asparagine (protein) [Golgi apparatus]

3. MAR07296
   (alpha-D-Glucosyl)2-(alpha-D-mannosyl)8-beta-D-mannosyl-diacetylchitobiosyl-L-asparagine (protein) [endoplasmic reticulum] -> (alpha-D-Glucosyl)2-(alpha-D-mannosyl)8-beta-D-mannosyl-diacetylchitobiosyl-L-asparagine (protein) [Golgi apparatus]

4. MAR07297
   (alpha-D-Glucosyl)-(alpha-D-mannosyl)8-beta-D-mannosyl-diacetylchitobiosyl-L-asparagine (protein) [endoplasmic reticulum] -> (alpha-D-Glucosyl)-(alpha-D-mannosyl)8-beta-D-mannosyl-diacetylchitobiosyl-L-asparagine (protein) [Golgi apparatus]

5. MAR07298
   glucosyl-(alpha-D-mannosyl)7-beta-D-mannosyl-diacetylchitobiosyl-L-asparagine, isoform B (protein) [endoplasmic reticulum] -> glucosyl-(alpha-D-mannosyl)7-beta-D-mannosyl-diacetylchitobiosyl-L-asparagine, isoform B (protein) [Golgi apparatus]

6. MAR07299
   glucosyl-(alpha-D-mannosyl)7-beta-D-mannosyl-diacetylchitobiosyl-L-asparagine, isoform C (protein) [endoplasmic reticulum] -> glucosyl-(alpha-D-mannosyl)7-beta-D-mannosyl-diacetylchitobiosyl-L-asparagine, isoform C (protein) [Golgi apparatus]

7. MAR07300
   (alpha-D-mannosyl)7-beta-D-mannosyl-diacetylchitobiosyl-L-asparagine, isoform B (protein) [endoplasmic reticulum] -> (alpha-D-mannosyl)7-beta-D-mannosyl-diacetylchitobiosyl-L-asparagine, isoform B (protein) [Golgi apparatus]

8. MAR02514
   (4Z,7Z,10Z,13Z,16Z,19Z)-docosahexaenoyl-CoA [cytosol] <-> (4Z,7Z,10Z,13Z,16Z,19Z)-docosahexaenoyl-CoA [peroxisome]

9. MAR02412
   (4Z,7Z,10Z,13Z,16Z)-docosapentaenoyl-CoA [cytosol] <-> (4Z,7Z,10Z,13Z,16Z)-docosapentaenoyl-CoA [peroxisome]

10. MAR03106
   acetyl-CoA [cytosol] <-> acetyl-CoA [peroxisome]

11. MAR03481
   phytanoyl-CoA [cytosol] <-> phytanoyl-CoA [peroxisome]
   Genes: SCP2

12. MAR03517
   4(R),8-dimethyl-nonanoyl-CoA [cytosol] <-> 4(R),8-dimethyl-nonanoyl-CoA [peroxisome]

13. MAR01619, EC 6.2.1.7
   3alpha,7alpha,12alpha-trihydroxy-5beta-cholestanate [cytosol] <-> 3alpha,7alpha,12alpha-trihydroxy-5beta-cholestanate [endoplasmic reticulum]
   Genes: SLC27A2 or SLC27A5
   Evidence: PMID 12543708

14. 3alpha,7alpha-Dihydroxy-5beta-cholestanate:CoA ligase (AMP-forming), EC 6.2.1.7
   3alpha,7alpha,12alpha-trihydroxy-5beta-cholestanate [cytosol] <-> 3alpha,7alpha,12alpha-trihydroxy-5beta-cholestanate [mitochondria]
   Genes: SLC27A2 or SLC27A5
   Evidence: PMID 12543708

15. Lipid, Flip-Flop Intracellular Transport, EC 2.3.1.21
   3alpha,7alpha,12alpha-trihydroxy-5beta-cholestanate [mitochondria] <-> 3alpha,7alpha,12alpha-trihydroxy-5beta-cholestanate [peroxisome]
   Evidence: PMID 12840657

16. MAR01623
   3alpha,7alpha,12alpha-trihydroxy-5beta-cholestanate [cytosol] <-> 3alpha,7alpha,12alpha-trihydroxy-5beta-cholestanate [peroxisome]

17. MAR01622
   3alpha,7alpha,12alpha-trihydroxy-5beta-cholestanate [cytosol] + ATP [cytosol] + H2O [cytosol] -> 3alpha,7alpha,12alpha-trihydroxy-5beta-cholestanate [peroxisome] + ADP [cytosol] + H+ [cytosol] + Pi [cytosol]
   Genes: ABCD3
   Evidence: PMID 17173541

18. MAR01665, EC 6.2.1.7
   cholate [peroxisome] -> cholate [cytosol]
   Genes: SLC27A2 or SLC27A5
   Evidence: PMID 12543708

19. MAR01850
   cholate [cytosol] <-> cholate [endoplasmic reticulum]
   Evidence: PMID 15975683

20. MAR08658
   ATP [cytosol] + cholate [cytosol] + H2O [cytosol] -> ADP [cytosol] + cholate [extracellular] + H+ [cytosol] + Pi [cytosol]
   Genes: ABCC3 or ABCB11

21. MAR08659
   cholate [extracellular] + HCO3- [cytosol] -> cholate [cytosol] + HCO3- [extracellular]
   Genes: SLCO1B3 or SLCO1A2

22. MAR01898
   glutathionyl-leukotriene C4 [cytosol] + HCO3- [cytosol] + noradrenaline [extracellular] <-> glutathionyl-leukotriene C4 [extracellular] + HCO3- [extracellular] + noradrenaline [cytosol]
   Genes: SLCO1B3 or SLC7A9 or SLCO1A2
   Evidence: PMID 14579113

23. MAR01901
   glutathionyl-leukotriene C4 [cytosol] + HCO3- [cytosol] + serotonin [extracellular] <-> glutathionyl-leukotriene C4 [extracellular] + HCO3- [extracellular] + serotonin [cytosol]
   Genes: SLCO1B3 or SLC7A9 or SLCO1A2
   Evidence: PMID 14579113

24. MAR01904
   acetylcholine [extracellular] + glutathionyl-leukotriene C4 [cytosol] + HCO3- [cytosol] <-> acetylcholine [cytosol] + glutathionyl-leukotriene C4 [extracellular] + HCO3- [extracellular]
   Genes: SLCO1B3 or SLC7A9 or SLCO1A2
   Evidence: PMID 14579113

25. MAR01905
   acetylcholine [extracellular] + HCO3- [cytosol] + S-glutathionyl-2-4-dinitrobenzene [cytosol] <-> acetylcholine [cytosol] + HCO3- [extracellular] + S-glutathionyl-2-4-dinitrobenzene [extracellular]
   Genes: SLCO1B3 or SLC7A9 or SLCO1A2
   Evidence: PMID 14579113

26. MAR01906
   acetylcholine [extracellular] + HCO3- [cytosol] + S-glutathionyl-ethacrynic acid [cytosol] <-> acetylcholine [cytosol] + HCO3- [extracellular] + S-glutathionyl-ethacrynic acid [extracellular]
   Genes: SLCO1B3 or SLC7A9 or SLCO1A2
   Evidence: PMID 14579113

27. MAR06216
   acetylcholine [extracellular] + GSH [cytosol] + HCO3- [cytosol] <-> acetylcholine [cytosol] + GSH [extracellular] + HCO3- [extracellular]
   Genes: SLCO1B3 or SLCO1A2
   Evidence: PMID 14579113

28. MAR06245
   acetylcholine [cytosol] <-> acetylcholine [extracellular]
   Genes: SLC22A2 or SLC22A1 or SLC22A3
   Evidence: PMID 12883891

29. MAR07681
   3 acetylcholine [cytosol] + 2 ATP [cytosol] + 2 H2O [cytosol] -> 3 acetylcholine [extracellular] + 2 ADP [cytosol] + 2 H+ [cytosol] + 2 Pi [cytosol]
   Genes: SLC18A3

30. MAR08363
   acetylcholine [cytosol] <-> acetylcholine [nucleus]

31. Acetylcholine Secretion via Secretory Vesicle (ATP Driven)
   acetylcholine [cytosol] + ATP [cytosol] + H2O [cytosol] -> acetylcholine [extracellular] + ADP [cytosol] + H+ [cytosol] + Pi [cytosol]
   Genes: SLC18A3
   Evidence: PMID 12827358, 15383652

32. MAR04436
   GSH [cytosol] + HCO3- [cytosol] + histamine [extracellular] <-> GSH [extracellular] + HCO3- [extracellular] + histamine [cytosol]
   Genes: SLCO1B3 or SLCO1A2
   Evidence: PMID 14579113

33. MAR06060
   GSH [cytosol] + HCO3- [cytosol] + lithocholate [extracellular] <-> GSH [extracellular] + HCO3- [extracellular] + lithocholate [cytosol]
   Genes: SLCO1B3 or SLCO1A2
   Evidence: PMID 11076394, 11076396, 14579113

34. MAR06061
   GSH [cytosol] + HCO3- [cytosol] + taurolithocholate [extracellular] <-> GSH [extracellular] + HCO3- [extracellular] + taurolithocholate [cytosol]
   Genes: SLCO1B3 or SLCO1A2
   Evidence: PMID 11076394, 11076396, 14579113

35. MAR06062
   glycolithocholate [extracellular] + GSH [cytosol] + HCO3- [cytosol] <-> glycolithocholate [cytosol] + GSH [extracellular] + HCO3- [extracellular]
   Genes: SLCO1B3 or SLCO1A2
   Evidence: PMID 11076394, 11076396, 14579113

36. MAR06074
   glutathionyl-leukotriene C4 [cytosol] + glycolithocholate [extracellular] + HCO3- [cytosol] <-> glutathionyl-leukotriene C4 [extracellular] + glycolithocholate [cytosol] + HCO3- [extracellular]
   Genes: SLCO1B3 or SLCO1A2
   Evidence: PMID 11076394, 11076396, 14579113

37. MAR01907
   dopamine [extracellular] + glutathionyl-leukotriene C4 [cytosol] + HCO3- [cytosol] <-> dopamine [cytosol] + glutathionyl-leukotriene C4 [extracellular] + HCO3- [extracellular]
   Genes: SLCO1B3 or SLC7A9 or SLCO1A2
   Evidence: PMID 14579113

38. MAR01908
   dopamine [extracellular] + HCO3- [cytosol] + S-glutathionyl-2-4-dinitrobenzene [cytosol] <-> dopamine [cytosol] + HCO3- [extracellular] + S-glutathionyl-2-4-dinitrobenzene [extracellular]
   Genes: SLCO1B3 or SLC7A9 or SLCO1A2
   Evidence: PMID 14579113

39. MAR01909
   dopamine [extracellular] + HCO3- [cytosol] + S-glutathionyl-ethacrynic acid [cytosol] <-> dopamine [cytosol] + HCO3- [extracellular] + S-glutathionyl-ethacrynic acid [extracellular]
   Genes: SLCO1B3 or SLC7A9 or SLCO1A2
   Evidence: PMID 14579113

40. MAR06217
   dopamine [extracellular] + GSH [cytosol] + HCO3- [cytosol] <-> dopamine [cytosol] + GSH [extracellular] + HCO3- [extracellular]
   Genes: SLCO1B3 or SLCO1A2
   Evidence: PMID 14579113

41. MAR06732
   dopamine [cytosol] <-> dopamine [extracellular]
   Genes: SLC22A2 or SLC22A1 or SLC22A3 or SLC29A4
   Evidence: PMID 12883891

42. MAR06733
   dopamine [extracellular] + 2 Na+ [extracellular] -> dopamine [cytosol] + 2 Na+ [cytosol]
   Genes: SLC6A2 or SLC6A3

43. MAR07636
   2 ATP [cytosol] + 3 dopamine [cytosol] + 2 H2O [cytosol] -> 2 ADP [cytosol] + 3 dopamine [extracellular] + 2 H+ [cytosol] + 2 Pi [cytosol]
   Genes: SLC18A1 or SLC18A2

44. MAR09614
   dopamine [extracellular] + Na+ [extracellular] -> dopamine [cytosol] + Na+ [cytosol]
   Genes: SLC6A3

45. MAR07760
   dopamine [cytosol] + H+ [inner mitochondria] -> dopamine [mitochondria] + H+ [mitochondria]
   Genes: SLC29A4

46. MAR07761
   dopamine [cytosol] <-> dopamine [Golgi apparatus]
   Genes: SLC29A4

47. Secretion of Dopamine via Secretory Vesicle (ATP Driven), EC 2.1.1.6
   ATP [cytosol] + dopamine [cytosol] + H2O [cytosol] -> ADP [cytosol] + dopamine [extracellular] + H+ [cytosol] + Pi [cytosol]
   Genes: SLC18A1 or SLC18A2
   Evidence: PMID 12827358, 15383652

48. Dopa Transport by Ent4
   dopamine [extracellular] + H+ [extracellular] <-> dopamine [cytosol] + H+ [cytosol]
   Genes: SLC29A4

49. MAR06063
   GSH [cytosol] + HCO3- [cytosol] + ursodeoxycholate [extracellular] <-> GSH [extracellular] + HCO3- [extracellular] + ursodeoxycholate [cytosol]
   Genes: SLCO1B3 or SLCO1A2
   Evidence: PMID 11076394, 11076396, 14579113

50. MAR06064
   GSH [cytosol] + HCO3- [cytosol] + tauroursodeoxycholate [extracellular] <-> GSH [extracellular] + HCO3- [extracellular] + tauroursodeoxycholate [cytosol]
   Genes: SLCO1B3 or SLCO1A2
   Evidence: PMID 11076394, 11076396, 14579113

51. MAR06065
   glycoursodeoxycholate [extracellular] + GSH [cytosol] + HCO3- [cytosol] <-> glycoursodeoxycholate [cytosol] + GSH [extracellular] + HCO3- [extracellular]
   Genes: SLCO1B3 or SLCO1A2
   Evidence: PMID 11076394, 11076396, 14579113

52. MAR06083
   glutathionyl-leukotriene C4 [cytosol] + glycoursodeoxycholate [extracellular] + HCO3- [cytosol] <-> glutathionyl-leukotriene C4 [extracellular] + glycoursodeoxycholate [cytosol] + HCO3- [extracellular]
   Genes: SLCO1B3 or SLCO1A2
   Evidence: PMID 11076394, 11076396, 14579113

53. MAR04433
   glutathionyl-leukotriene C4 [cytosol] + HCO3- [cytosol] + histamine [extracellular] <-> glutathionyl-leukotriene C4 [extracellular] + HCO3- [extracellular] + histamine [cytosol]
   Genes: SLCO1B3 or SLCO1A2
   Evidence: PMID 14579113

54. MAR06068
   glutathionyl-leukotriene C4 [cytosol] + HCO3- [cytosol] + lithocholate [extracellular] <-> glutathionyl-leukotriene C4 [extracellular] + HCO3- [extracellular] + lithocholate [cytosol]
   Genes: SLCO1B3 or SLCO1A2
   Evidence: PMID 11076394, 11076396, 14579113

55. MAR06071
   glutathionyl-leukotriene C4 [cytosol] + HCO3- [cytosol] + taurolithocholate [extracellular] <-> glutathionyl-leukotriene C4 [extracellular] + HCO3- [extracellular] + taurolithocholate [cytosol]
   Genes: SLCO1B3 or SLCO1A2
   Evidence: PMID 11076394, 11076396, 14579113

56. MAR06077
   glutathionyl-leukotriene C4 [cytosol] + HCO3- [cytosol] + ursodeoxycholate [extracellular] <-> glutathionyl-leukotriene C4 [extracellular] + HCO3- [extracellular] + ursodeoxycholate [cytosol]
   Genes: SLCO1B3 or SLCO1A2
   Evidence: PMID 11076394, 11076396, 14579113

57. MAR06080
   glutathionyl-leukotriene C4 [cytosol] + HCO3- [cytosol] + tauroursodeoxycholate [extracellular] <-> glutathionyl-leukotriene C4 [extracellular] + HCO3- [extracellular] + tauroursodeoxycholate [cytosol]
   Genes: SLCO1B3 or SLCO1A2
   Evidence: PMID 11076394, 11076396, 14579113

58. MAR06086
   glutathionyl-leukotriene C4 [cytosol] + HCO3- [cytosol] + sulfoglycolithocholate [extracellular] <-> glutathionyl-leukotriene C4 [extracellular] + HCO3- [extracellular] + sulfoglycolithocholate [cytosol]
   Genes: SLCO1B3 or SLCO1A2
   Evidence: PMID 11076394, 11076396, 14579113

59. MAR06089
   glutathionyl-leukotriene C4 [cytosol] + HCO3- [cytosol] + sulfotaurolithocholate [extracellular] <-> glutathionyl-leukotriene C4 [extracellular] + HCO3- [extracellular] + sulfotaurolithocholate [cytosol]
   Genes: SLCO1B3 or SLCO1A2
   Evidence: PMID 11076394, 11076396, 14579113

60. MAR06092
   glutathionyl-leukotriene C4 [cytosol] + HCO3- [cytosol] + sulfochenodeoxycholate [extracellular] <-> glutathionyl-leukotriene C4 [extracellular] + HCO3- [extracellular] + sulfochenodeoxycholate [cytosol]
   Genes: SLCO1B3 or SLCO1A2
   Evidence: PMID 11076394, 11076396, 14579113

61. MAR06108
   bilirubin [extracellular] + glutathionyl-leukotriene C4 [cytosol] + HCO3- [cytosol] <-> bilirubin [cytosol] + glutathionyl-leukotriene C4 [extracellular] + HCO3- [extracellular]
   Genes: SLCO1B3 or SLCO1A2
   Evidence: PMID 14579113, 11076396

62. MAR06095
   bilirubin [extracellular] + GSH [cytosol] + HCO3- [cytosol] <-> bilirubin [cytosol] + GSH [extracellular] + HCO3- [extracellular]
   Genes: SLCO1B3 or SLCO1A2
   Evidence: PMID 11076394, 11076396, 14579113

63. MAR06109
   bilirubin [extracellular] + HCO3- [cytosol] + S-glutathionyl-2-4-dinitrobenzene [cytosol] <-> bilirubin [cytosol] + HCO3- [extracellular] + S-glutathionyl-2-4-dinitrobenzene [extracellular]
   Genes: SLCO1B3 or SLCO1A2
   Evidence: PMID 14579113, 11076396

64. MAR06110
   bilirubin [extracellular] + HCO3- [cytosol] + S-glutathionyl-ethacrynic acid [cytosol] <-> bilirubin [cytosol] + HCO3- [extracellular] + S-glutathionyl-ethacrynic acid [extracellular]
   Genes: SLCO1B3 or SLCO1A2
   Evidence: PMID 14579113, 11076396

65. MAR04765
   bilirubin [cytosol] <-> bilirubin [endoplasmic reticulum]
   Evidence: PMID 12883891, 12856180, 11023036, 1554704, 18021224, 4553030, 793184, 8725559, 8781017, 12739169

66. MAR05004
   bilirubin [cytosol] + Na+ [cytosol] <-> bilirubin [endoplasmic reticulum] + Na+ [endoplasmic reticulum]
   Genes: CP
   Evidence: PMID 11023036, 1554704, 18021224, 4553030, 8725559

67. MAR01899
   HCO3- [cytosol] + noradrenaline [extracellular] + S-glutathionyl-2-4-dinitrobenzene [cytosol] <-> HCO3- [extracellular] + noradrenaline [cytosol] + S-glutathionyl-2-4-dinitrobenzene [extracellular]
   Genes: SLCO1B3 or SLC7A9 or SLCO1A2
   Evidence: PMID 14579113

68. MAR01900
   HCO3- [cytosol] + noradrenaline [extracellular] + S-glutathionyl-ethacrynic acid [cytosol] <-> HCO3- [extracellular] + noradrenaline [cytosol] + S-glutathionyl-ethacrynic acid [extracellular]
   Genes: SLCO1B3 or SLC7A9 or SLCO1A2
   Evidence: PMID 14579113

69. MAR01902
   HCO3- [cytosol] + serotonin [extracellular] + S-glutathionyl-2-4-dinitrobenzene [cytosol] <-> HCO3- [extracellular] + serotonin [cytosol] + S-glutathionyl-2-4-dinitrobenzene [extracellular]
   Genes: SLCO1B3 or SLC7A9 or SLCO1A2
   Evidence: PMID 14579113

70. MAR01903
   HCO3- [cytosol] + serotonin [extracellular] + S-glutathionyl-ethacrynic acid [cytosol] <-> HCO3- [extracellular] + serotonin [cytosol] + S-glutathionyl-ethacrynic acid [extracellular]
   Genes: SLCO1B3 or SLC7A9 or SLCO1A2
   Evidence: PMID 14579113

71. MAR04434
   HCO3- [cytosol] + histamine [extracellular] + S-glutathionyl-2-4-dinitrobenzene [cytosol] <-> HCO3- [extracellular] + histamine [cytosol] + S-glutathionyl-2-4-dinitrobenzene [extracellular]
   Genes: SLCO1B3 or SLCO1A2
   Evidence: PMID 14579113

72. MAR04435
   HCO3- [cytosol] + histamine [extracellular] + S-glutathionyl-ethacrynic acid [cytosol] <-> HCO3- [extracellular] + histamine [cytosol] + S-glutathionyl-ethacrynic acid [extracellular]
   Genes: SLCO1B3 or SLCO1A2
   Evidence: PMID 14579113

73. MAR06066
   GSH [cytosol] + HCO3- [cytosol] + sulfoglycolithocholate [extracellular] <-> GSH [extracellular] + HCO3- [extracellular] + sulfoglycolithocholate [cytosol]
   Genes: SLCO1B3 or SLCO1A2
   Evidence: PMID 11076394, 11076396, 14579113

74. MAR06067
   GSH [cytosol] + HCO3- [cytosol] + sulfotaurolithocholate [extracellular] <-> GSH [extracellular] + HCO3- [extracellular] + sulfotaurolithocholate [cytosol]
   Genes: SLCO1B3 or SLCO1A2
   Evidence: PMID 11076394, 11076396, 14579113

75. MAR06097
   GSH [cytosol] + HCO3- [cytosol] + thyroxine [extracellular] <-> GSH [extracellular] + HCO3- [extracellular] + thyroxine [cytosol]
   Genes: SLCO1B3 or SLCO1A2
   Evidence: PMID 11076394, 11076396, 14579113

76. MAR06099
   GSH [cytosol] + HCO3- [cytosol] + triiodothyronine [extracellular] <-> GSH [extracellular] + HCO3- [extracellular] + triiodothyronine [cytosol]
   Genes: SLCO1B3 or SLCO1A2
   Evidence: PMID 11076394, 11076396, 14579113

77. MAR06100
   GSH [cytosol] + HCO3- [cytosol] + reverse triiodthyronine [extracellular] <-> GSH [extracellular] + HCO3- [extracellular] + reverse triiodthyronine [cytosol]
   Genes: SLCO1B3 or SLCO1A2
   Evidence: PMID 11076394, 11076396, 14579113

78. MAR06102
   GSH [cytosol] + HCO3- [cytosol] + prostaglandin E2 [extracellular] <-> GSH [extracellular] + HCO3- [extracellular] + prostaglandin E2 [cytosol]
   Genes: SLCO1B3 or SLCO1A2
   Evidence: PMID 11076394, 11076396, 14579113

79. MAR06214
   GSH [cytosol] + HCO3- [cytosol] + noradrenaline [extracellular] <-> GSH [extracellular] + HCO3- [extracellular] + noradrenaline [cytosol]
   Genes: SLCO1B3 or SLCO1A2
   Evidence: PMID 14579113

80. MAR06215
   GSH [cytosol] + HCO3- [cytosol] + serotonin [extracellular] <-> GSH [extracellular] + HCO3- [extracellular] + serotonin [cytosol]
   Genes: SLCO1B3 or SLCO1A2
   Evidence: PMID 14579113

81. MAR06218
   arachidonate [extracellular] + GSH [cytosol] + HCO3- [cytosol] <-> arachidonate [cytosol] + GSH [extracellular] + HCO3- [extracellular]
   Genes: SLCO2A1
   Evidence: PMID 11076394, 11076396, 14579113

82. MAR00411
   arachidonate [cytosol] + ATP [cytosol] + H2O [cytosol] -> ADP [cytosol] + arachidonate [extracellular] + H+ [cytosol] + Pi [cytosol]
   Genes: ABCA1
   Evidence: PMID 16858612

83. MAR00016
   0.0001 (10Z)-heptadecenoic acid + 0.0023 (11Z,14Z)-eicosadienoic acid + 0.0003 (11Z,14Z,17Z)-eicosatrienoic acid + 0.0002 (13Z)-eicosenoic acid + 0.003 (13Z)-octadecenoic acid + 0.0001 (13Z,16Z)-docosadienoic acid + 0.0001 (4Z,7Z,10Z,13Z,16Z)-DPA + 0.0001 (6Z,9Z)-octadecadienoic acid + 0.0001 (6Z,9Z,12Z,15Z,18Z)-TPA + 0.0001 (6Z,9Z,12Z,15Z,18Z,21Z)-THA + 0.0001 (7Z)-octadecenoic acid + 0.0004 (7Z)-tetradecenoic acid + 0.0023 (9E)-tetradecenoic acid + 0.0001 (9Z,12Z,15Z,18Z)-TTA + 0.0001 (9Z,12Z,15Z,18Z,21Z)-TPA + 0.0001 10,13,16,19-docosatetraenoic acid + 0.0001 10,13,16-docosatriynoic acid + 0.0001 12,15,18,21-tetracosatetraenoic acid + 0.0001 13,16,19-docosatrienoic acid + 0.0045 7-palmitoleic acid + 0.0002 8,11-eicosadienoic acid + 0.001 9-eicosenoic acid + 0.0037 9-heptadecylenic acid + 0.0008 adrenic acid + 0.0051 arachidonate + 0.0002 behenic acid + 0.0001 cerotic acid + 0.0001 cis-cetoleic acid + 0.0002 cis-erucic acid + 0.0046 cis-gondoic acid + 0.0204 cis-vaccenic acid + 0.0012 DHA + 0.0021 dihomo-gamma-linolenate + 0.0009 DPA + 0.0009 eicosanoate + 0.0001 elaidate + 0.0009 EPA + 0.0005 gamma-linolenate + 0.0001 henicosanoic acid + 0.0061 lauric acid + 0.0001 lignocerate + 0.1573 linoleate + 0.0073 linolenate + 0.0001 margaric acid + 0.0001 mead acid + 0.035 myristic acid + 0.0001 nervonic acid + 0.0001 nonadecylic acid + 0.383 oleate + 0.0004 omega-3-arachidonic acid + 0.2478 palmitate + 0.0395 palmitolate + 0.0039 pentadecylic acid + 0.0001 physeteric acid + 0.0613 stearate + 0.0001 stearidonic acid + 0.0001 tricosanoic acid + 0.0001 tridecylic acid + 0.0001 ximenic acid -> NEFA blood pool out  (extracellular)

84. MAR00408
   arachidonate [extracellular] -> arachidonate [cytosol]
   Genes: SLC27A3 or FABP2 or FABP3 or FABP6 or FABP9 or CD36 or FABP5 or FABP7 or FABP1 or FABP4 or FABP12 or SLC27A1 or SLC27A6 or SLC27A4
   Evidence: PMID 12883891, 12856180, 11023036, 1554704, 18021224, 4553030, 793184, 8725559, 8781017, 12739169

85. MAR00984
   arachidonate [cytosol] <-> arachidonate [nucleus]

86. Intracellular Transport
   arachidonate [cytosol] <-> arachidonate [endoplasmic reticulum]

87. Utilized Transport
   arachidonate [cytosol] + L-carnitine [endoplasmic reticulum] <-> arachidonate [endoplasmic reticulum] + L-carnitine [cytosol]
   Evidence: PMID 17466261

88. MAR08676
   L-carnitine [cytosol] <-> L-carnitine [extracellular]
   Genes: SLC22A4 or SLC22A5

89. MAR08677
   L-carnitine [extracellular] + Na+ [extracellular] -> L-carnitine [cytosol] + Na+ [cytosol]
   Genes: SLC22A16 or SLC22A15 or SLC22A5

90. MAR00158
   butyryl-CoA [mitochondria] + L-carnitine [cytosol] <-> butyryl-CoA [cytosol] + L-carnitine [mitochondria]
   Genes: LPCAT3 or ESCO1 or ELOVL5 or ELOVL6 or LPGAT1 or AGPAT4 or SLC33A1 or EGFR or TAFAZZIN or MBOAT2 or AGPAT3 or MBOAT7 or ESCO2 or OXSM or HYAL3 or LPCAT4 or ELOVL2 or PNPLA3 [LOC100297709]
   Evidence: PMID 14598172, 6361812, 8132483

91. MAR00157
   butyryl-CoA [cytosol] -> butyryl-CoA [mitochondria]

92. Transport of Hexadecenoate (N-C16:1) via Carnitine Antiport, Mitochondrial, EC 2.7.1.91
   L-carnitine [mitochondria] + palmitolate [cytosol] <-> L-carnitine [cytosol] + palmitolate [mitochondria]
   Evidence: PMID 22041191

93. MAR02590
   L-carnitine [cytosol] -> L-carnitine [mitochondria]
   Genes: SLC25A20
   Evidence: PMID 10460205, 1296165, 16288981, 17466261, 2199597, 6219439, 6361812, 8353366

94. MAR03026
   L-carnitine [cytosol] <-> L-carnitine [peroxisome]
   Genes: SLC22A5
   Evidence: PMID 10460205, 1296165, 16288981, 17466261, 2199597, 6219439, 6361812, 8353366

95. Facilitated Diffusion
   L-carnitine [cytosol] + L-palmitoylcarnitine [peroxisome] <-> L-carnitine [peroxisome] + L-palmitoylcarnitine [cytosol]
   Evidence: PMID 14598172, 1735445, 18406340, 1988962, 2351134, 2355017, 6361812, 7892212, 8132483

96. Esterification of Butyrylcoa to Butyrylcarnitine for Transport
   butyryl-CoA + L-carnitine <-> CoA + O-butanoylcarnitine  (peroxisome)
   Genes: CROT
   Evidence: PMID 11356164, 15492013

97. Transport of Bytyrylcarnitine from Peroxisomes
   O-butanoylcarnitine [peroxisome] <-> O-butanoylcarnitine [cytosol]
   Genes: SLC25A20
   Evidence: PMID 11257506

98. Transport of Bytyrylcarnitine into Mitochondrial Matrix
   O-butanoylcarnitine [cytosol] <-> O-butanoylcarnitine [mitochondria]
   Genes: SLC25A20
   Evidence: PMID 11257506

99. Transport of Butyryl Carnitine
   O-butanoylcarnitine [extracellular] <-> O-butanoylcarnitine [cytosol]

100. Esterification of Of Hexanoylcoa for Transport into Cytosol
   hexanoyl-CoA + L-carnitine <-> CoA + Hexanoyl Carnitine  (peroxisome)
   Genes: CROT
   Evidence: PMID 15492013

101. Transport of Hexanoylcarnitine into Cytosol
   Hexanoyl Carnitine [peroxisome] <-> Hexanoyl Carnitine [cytosol]
   Genes: SLC25A20
   Evidence: PMID 11257506

102. Transport of Hexanoyl Carnitine
   Hexanoyl Carnitine [extracellular] <-> Hexanoyl Carnitine [cytosol]

103. Transport of L-Palmitoylcarnitine
   L-palmitoylcarnitine [cytosol] + Na+ [cytosol] -> Na+ [extracellular] + L-palmitoylcarnitine [extracellular]
   Genes: SLC22A5

104. Transport of L-Palmitoylcarnitine
   L-palmitoylcarnitine [extracellular] <-> L-palmitoylcarnitine [cytosol]

105. MAR02777
   L-carnitine [cytosol] <-> L-carnitine [endoplasmic reticulum]
   Genes: SLC22A5
   Evidence: PMID 10460205, 1296165, 16288981, 17466261, 2199597, 6219439, 6361812, 8353366

106. Utilized Transport
   L-carnitine [endoplasmic reticulum] + palmitate [cytosol] <-> L-carnitine [cytosol] + palmitate [endoplasmic reticulum]
   Evidence: PMID 17466261

107. L-Carnitine Outward Transport (H+ Antiport)
   H+ [extracellular] + L-carnitine [cytosol] -> H+ [cytosol] + L-carnitine [extracellular]
   Genes: SLC22A4
   Evidence: PMID 12883891

108. Carnitine Transport by Atb0
   chloride [extracellular] + L-carnitine [extracellular] + 2 Na+ [extracellular] -> chloride [cytosol] + L-carnitine [cytosol] + 2 Na+ [cytosol]
   Genes: SLC6A14

109. MAR05990
   chloride [cytosol] + K+ [cytosol] -> chloride [extracellular] + K+ [extracellular]
   Genes: SLC12A4 or SLC12A7 or SLC12A5 or SLC12A6
   Evidence: PMID 12739168, 8663127

110. MAR04956
   2 chloride [extracellular] + K+ [extracellular] + Na+ [extracellular] -> 2 chloride [cytosol] + K+ [cytosol] + Na+ [cytosol]
   Genes: SLC12A2 or SLC12A1
   Evidence: PMID 12739168, 8640224

111. Bicarbonate Transport (HCl/ (Hcl/NaHCO3 Exchange)
   chloride [cytosol] + H+ [cytosol] + HCO3- [extracellular] + Na+ [extracellular] <-> chloride [extracellular] + H+ [extracellular] + HCO3- [cytosol] + Na+ [cytosol]
   Genes: SLC4A10
   Evidence: PMID 14722772

112. MAR05454
   chloride [extracellular] + 2 Na+ [extracellular] + taurine [extracellular] -> chloride [cytosol] + 2 Na+ [cytosol] + taurine [cytosol]
   Genes: SLC6A6
   Evidence: PMID 12719981

113. Transport of 3-Ureidopropionate
   chloride [extracellular] + 2 Na+ [extracellular] + 3-ureidopropionate [extracellular] <-> 3-ureidopropionate [cytosol] + chloride [cytosol] + 2 Na+ [cytosol]

114. Transport of 3-Ureidopropionate
   H+ [extracellular] + 3-ureidopropionate [extracellular] <-> 3-ureidopropionate [cytosol] + H+ [cytosol]

115. Transport of 3-Ureidopropionate
   3-ureidopropionate [extracellular] <-> 3-ureidopropionate [cytosol]

116. Malonate Transport, Antiport with Chloride
   chloride [extracellular] + malonate [cytosol] <-> chloride [cytosol] + malonate [extracellular]
   Evidence: PMID 3627105

117. Transport of L-Cysteate, Taurine Transport System
   chloride [extracellular] + 2 Na+ [extracellular] + L-cysteate [extracellular] <-> chloride [cytosol] + L-cysteate [cytosol] + 2 Na+ [cytosol]
   Evidence: PMID 4716833

118. 2-Methylbutyrylglycine Transport, Extracellular
   chloride [cytosol] + 3 Na+ [cytosol] + 2-methylbutyrylglycine [cytosol] <-> chloride [extracellular] + 3 Na+ [extracellular] + 2-methylbutyrylglycine [extracellular]
   Genes: SLC6A5
   Evidence: PMID 16899062, 2345678, 15817498, 12719981

119. MAR05455
   chloride [extracellular] + glycine [extracellular] + 2 Na+ [extracellular] -> chloride [cytosol] + glycine [cytosol] + 2 Na+ [cytosol]
   Genes: SLC6A14 or SLC6A9
   Evidence: PMID 12719981

120. 3-Methyl-Crotonyl-Glycine Transport, Extracellular
   chloride [cytosol] + 3 Na+ [cytosol] + 3-methylcrotonoylglycine [cytosol] <-> chloride [extracellular] + 3 Na+ [extracellular] + 3-methylcrotonoylglycine [extracellular]
   Genes: SLC6A5
   Evidence: PMID 20649585, 12719981

121. MAR05457
   chloride [extracellular] + glycine [extracellular] + 3 Na+ [extracellular] -> chloride [cytosol] + glycine [cytosol] + 3 Na+ [cytosol]
   Genes: SLC6A5

122. Isovalerylglycine Transport, Extracellular
   chloride [cytosol] + 3 Na+ [cytosol] + isovalerylglycine [cytosol] <-> chloride [extracellular] + 3 Na+ [extracellular] + isovalerylglycine [extracellular]
   Genes: SLC6A5
   Evidence: PMID 20649585, 12719981

123. MAR06058
   chloride [extracellular] -> chloride [cytosol]
   Genes: SLC26A7 or SLC26A9
   Evidence: PMID 12811560

124. Chloride Hydroxide Mitochondrial Transport
   hydroxide [cytosol] + chloride [mitochondria] <-> chloride [cytosol] + hydroxide [mitochondria]

125. CLCFTRtm
   chloride [cytosol] <-> chloride [mitochondria]

126. MAR08745
   hydroxide [cytosol] + thiamin-P [mitochondria] <-> hydroxide [mitochondria] + thiamin-P [cytosol]

127. MAR08747
   2 hydroxide [mitochondria] + thiamin-PP [cytosol] -> 2 hydroxide [cytosol] + thiamin-PP [mitochondria]

128. MAR06533
   2 chloride [extracellular] + hydroxide [cytosol] -> 2 chloride [cytosol] + hydroxide [extracellular]
   Genes: SLC26A6

129. MAR07682
   5-formyl-THF [cytosol] + hydroxide [extracellular] <-> 5-formyl-THF [extracellular] + hydroxide [cytosol]
   Genes: SLC19A1
   Evidence: PMID 9602167

130. 5-Formyltetrahydrofolate Transport via Anion Exchange
   5-formyl-THF [extracellular] + H2O [cytosol] <-> 5-formyl-THF [cytosol] + H2O [extracellular]
   Genes: SLC19A1
   Evidence: PMID 11375437, 14770311

131. MAR07683
   5-methyl-THF [cytosol] + hydroxide [extracellular] <-> 5-methyl-THF [extracellular] + hydroxide [cytosol]
   Genes: SLC19A1
   Evidence: PMID 9602167

132. MAR03916
   5-methyl-THF [cytosol] <-> 5-methyl-THF [extracellular]
   Genes: FOLR1 or FOLR3

133. 5-Methyltetrahydrofolate Transport via Anion Exchange
   5-methyl-THF [extracellular] + H2O [cytosol] <-> 5-methyl-THF [cytosol] + H2O [extracellular]
   Genes: SLC19A1
   Evidence: PMID 11375437, 14770311

134. MAR07684
   folate [cytosol] + hydroxide [extracellular] <-> folate [extracellular] + hydroxide [cytosol]
   Genes: SLC19A1
   Evidence: PMID 9602167

135. MAR05007
   folate [extracellular] -> folate [cytosol]
   Genes: FOLR1 or FOLR3 or FOLR2
   Evidence: PMID 14739191, 14977409, 14998787, 16109384, 16171773, 16750224

136. MAR05006
   folate [cytosol] -> folate [mitochondria]
   Evidence: PMID 14739191, 14977409, 14998787, 16109384, 16171773, 16750224

137. Folate Transport via Anion Antiport, EC 3.1.3.11
   folate [extracellular] + H2O [cytosol] <-> folate [cytosol] + H2O [extracellular]
   Genes: SLC19A1
   Evidence: PMID 11375437, 14770311

138. Folate Transport by ABCa11
   ATP [cytosol] + folate [cytosol] + H2O [cytosol] -> ADP [cytosol] + folate [extracellular] + H+ [cytosol] + Pi [cytosol]
   Genes: ABCC1 or ABCC5 or ABCG2 or ABCC2 or ABCC11 or ABCC4 [LOC515333]

139. Transport of Folate
   folate [extracellular] + H+ [extracellular] -> folate [cytosol] + H+ [cytosol]
   Genes: SLC46A1
   Evidence: PMID 19762432
   Note: https://doi.org/10.1258/000456306775141713 chapter 17, page 353

140. Folate Transport by Oat1
   AKG [cytosol] + folate [extracellular] + Na+ [extracellular] <-> AKG [extracellular] + folate [cytosol] + Na+ [cytosol]
   Genes: SLC22A6

141. MAR04933
   AKG [extracellular] + Na+ [extracellular] -> AKG [cytosol] + Na+ [cytosol]
   Genes: SLC25A19
   Evidence: PMID 11287335, 11327718

142. MAR09588
   AKG [cytosol] + cimetidine [extracellular] -> AKG [extracellular] + cimetidine [cytosol]
   Genes: SLC22A7 or SLC22A8 or SLC22A6

143. MAR05992
   AKG [extracellular] + 3 Na+ [extracellular] -> AKG [cytosol] + 3 Na+ [cytosol]
   Genes: SLC13A3
   Evidence: PMID 12739168, 12915942

144. MAR06014
   AKG [cytosol] + pyruvate [extracellular] <-> AKG [extracellular] + pyruvate [cytosol]
   Genes: SLC16A7 or SLC16A8 or SLC16A4 or SLC16A3 or SLC16A5 or SLC16A1 or SLC16A6
   Evidence: PMID 12739169

145. MAR06022
   acetate [extracellular] + AKG [cytosol] <-> acetate [cytosol] + AKG [extracellular]
   Genes: SLC16A7 or SLC16A8 or SLC16A4 or SLC16A3 or SLC16A5 or SLC16A1 or SLC16A6
   Evidence: PMID 12739169

146. MAR06001
   acetate [cytosol] + acetoacetate [extracellular] <-> acetate [extracellular] + acetoacetate [cytosol]
   Genes: SLC16A7 or SLC16A8 or SLC16A4 or SLC16A3 or SLC16A5 or SLC16A1 or SLC16A6
   Evidence: PMID 12739169

147. MAR04934
   acetate [extracellular] + Na+ [extracellular] -> acetate [cytosol] + Na+ [cytosol]
   Evidence: PMID 12107270, 12739169, 12829793, 17245649, 18375207, 8476015, 8557697, 9786900

148. MAR06008
   2-hydroxybutyrate [cytosol] + acetate [extracellular] <-> 2-hydroxybutyrate [extracellular] + acetate [cytosol]
   Genes: SLC16A7 or SLC16A8 or SLC16A4 or SLC16A3 or SLC16A5 or SLC16A1 or SLC16A6
   Evidence: PMID 12739169

149. MAR06006
   2-hydroxybutyrate [cytosol] + acetoacetate [extracellular] <-> 2-hydroxybutyrate [extracellular] + acetoacetate [cytosol]
   Genes: SLC16A7 or SLC16A8 or SLC16A4 or SLC16A3 or SLC16A5 or SLC16A1 or SLC16A6
   Evidence: PMID 12739169

150. MAR06007
   2-hydroxybutyrate [cytosol] + pyruvate [extracellular] <-> 2-hydroxybutyrate [extracellular] + pyruvate [cytosol]
   Genes: SLC16A7 or SLC16A8 or SLC16A4 or SLC16A3 or SLC16A5 or SLC16A1 or SLC16A6
   Evidence: PMID 12739169

151. MAR06009
   2-hydroxybutyrate [cytosol] + formate [extracellular] <-> 2-hydroxybutyrate [extracellular] + formate [cytosol]
   Genes: SLC16A7 or SLC16A8 or SLC16A4 or SLC16A3 or SLC16A5 or SLC16A1 or SLC16A6
   Evidence: PMID 12739169

152. MAR06010
   2-hydroxybutyrate [cytosol] + propanoate [extracellular] <-> 2-hydroxybutyrate [extracellular] + propanoate [cytosol]
   Genes: SLC16A7 or SLC16A8 or SLC16A4 or SLC16A3 or SLC16A5 or SLC16A1 or SLC16A6
   Evidence: PMID 12739169

153. MAR06011
   2-hydroxybutyrate [cytosol] + L-lactate [extracellular] <-> 2-hydroxybutyrate [extracellular] + L-lactate [cytosol]
   Genes: SLC16A7 or SLC16A8 or SLC16A4 or SLC16A3 or SLC16A5 or SLC16A1 or SLC16A6
   Evidence: PMID 12739169

154. MAR06012
   2-hydroxybutyrate [cytosol] + butyrate [extracellular] <-> 2-hydroxybutyrate [extracellular] + butyrate [cytosol]
   Genes: SLC16A7 or SLC16A8 or SLC16A4 or SLC16A3 or SLC16A5 or SLC16A1 or SLC16A6
   Evidence: PMID 12739169

155. MAR06013
   2-hydroxybutyrate [cytosol] + retinoate [extracellular] <-> 2-hydroxybutyrate [extracellular] + retinoate [cytosol]
   Genes: SLC16A7 or SLC16A8 or SLC16A4 or SLC16A3 or SLC16A5 or SLC16A1 or SLC16A6
   Evidence: PMID 12739169

156. MAR06030
   2-hydroxybutyrate [cytosol] + AKG [extracellular] <-> 2-hydroxybutyrate [extracellular] + AKG [cytosol]
   Genes: SLC16A7 or SLC16A8 or SLC16A4 or SLC16A3 or SLC16A5 or SLC16A1 or SLC16A6
   Evidence: PMID 12739169

157. MAR06054
   (R)-3-hydroxybutanoate [cytosol] + 2-hydroxybutyrate [extracellular] <-> (R)-3-hydroxybutanoate [extracellular] + 2-hydroxybutyrate [cytosol]
   Genes: SLC16A7 or SLC16A8 or SLC16A4 or SLC16A3 or SLC16A5 or SLC16A1 or SLC16A6
   Evidence: PMID 12739169

158. MAR05018
   (R)-3-hydroxybutanoate [extracellular] + H+ [extracellular] -> (R)-3-hydroxybutanoate [cytosol] + H+ [cytosol]
   Genes: SLC16A7 or SLC16A8 or SLC16A4 or SLC16A3 or SLC16A5 or SLC16A1 or SLC16A6
   Evidence: PMID 12739169, 18305372

159. MAR06021
   (R)-3-hydroxybutanoate [cytosol] + pyruvate [extracellular] <-> (R)-3-hydroxybutanoate [extracellular] + pyruvate [cytosol]
   Genes: SLC16A7 or SLC16A8 or SLC16A4 or SLC16A3 or SLC16A5 or SLC16A1 or SLC16A6
   Evidence: PMID 12739169

160. MAR06029
   (R)-3-hydroxybutanoate [cytosol] + AKG [extracellular] <-> (R)-3-hydroxybutanoate [extracellular] + AKG [cytosol]
   Genes: SLC16A7 or SLC16A8 or SLC16A4 or SLC16A3 or SLC16A5 or SLC16A1 or SLC16A6
   Evidence: PMID 12739169

161. MAR06036
   (R)-3-hydroxybutanoate [cytosol] + acetate [extracellular] <-> (R)-3-hydroxybutanoate [extracellular] + acetate [cytosol]
   Genes: SLC16A7 or SLC16A8 or SLC16A4 or SLC16A3 or SLC16A5 or SLC16A1 or SLC16A6
   Evidence: PMID 12739169

162. MAR06041
   (R)-3-hydroxybutanoate [cytosol] + formate [extracellular] <-> (R)-3-hydroxybutanoate [extracellular] + formate [cytosol]
   Genes: SLC16A7 or SLC16A8 or SLC16A4 or SLC16A3 or SLC16A5 or SLC16A1 or SLC16A6
   Evidence: PMID 12739169

163. MAR06045
   (R)-3-hydroxybutanoate [cytosol] + propanoate [extracellular] <-> (R)-3-hydroxybutanoate [extracellular] + propanoate [cytosol]
   Genes: SLC16A7 or SLC16A8 or SLC16A4 or SLC16A3 or SLC16A5 or SLC16A1 or SLC16A6
   Evidence: PMID 12739169

164. MAR06047
   (R)-3-hydroxybutanoate [cytosol] + acetoacetate [extracellular] <-> (R)-3-hydroxybutanoate [extracellular] + acetoacetate [cytosol]
   Genes: SLC16A7 or SLC16A8 or SLC16A4 or SLC16A3 or SLC16A5 or SLC16A1 or SLC16A6
   Evidence: PMID 12739169

165. MAR06050
   (R)-3-hydroxybutanoate [cytosol] + L-lactate [extracellular] <-> (R)-3-hydroxybutanoate [extracellular] + L-lactate [cytosol]
   Genes: SLC16A7 or SLC16A8 or SLC16A4 or SLC16A3 or SLC16A5 or SLC16A1 or SLC16A6
   Evidence: PMID 12739169

166. MAR06052
   (R)-3-hydroxybutanoate [cytosol] + butyrate [extracellular] <-> (R)-3-hydroxybutanoate [extracellular] + butyrate [cytosol]
   Genes: SLC16A7 or SLC16A8 or SLC16A4 or SLC16A3 or SLC16A5 or SLC16A1 or SLC16A6
   Evidence: PMID 12739169

167. MAR06053
   (R)-3-hydroxybutanoate [cytosol] + retinoate [extracellular] <-> (R)-3-hydroxybutanoate [extracellular] + retinoate [cytosol]
   Genes: SLC16A7 or SLC16A8 or SLC16A4 or SLC16A3 or SLC16A5 or SLC16A1 or SLC16A6
   Evidence: PMID 12739169

168. MAR06005
   acetoacetate [cytosol] + retinoate [extracellular] <-> acetoacetate [extracellular] + retinoate [cytosol]
   Genes: SLC16A7 or SLC16A8 or SLC16A4 or SLC16A3 or SLC16A5 or SLC16A1 or SLC16A6
   Evidence: PMID 12739169

169. MAR04976
   acetoacetate [extracellular] + H+ [extracellular] -> acetoacetate [cytosol] + H+ [cytosol]
   Genes: SLC16A7 or SLC16A8 or SLC16A4 or SLC16A3 or SLC16A5 or SLC16A1 or SLC16A6
   Evidence: PMID 12107270, 12739169, 12829793, 17173541, 17245649, 18305372, 18375207, 8476015, 8557697, 9786900